One subsystem of AGORA2 Escherichia coli 2850400, a genome-scale metabolic model of Escherichia coli 2850400, version 2.01: 4 reactions and 9 genes.

- Geranyl diphosphate + H2O ⇌ (3R)-Linalool + Diphosphate in the cytosol. geranyl-diphosphate diphosphate-lyase [(3R)-linalool-forming], encoded by WP_000424181.1 or EC2850400_RS18380.
- H2O + NAD+ + trans-Citral ⇌ Geranic acid + 2 H+ + NADH in the cytosol. geranial:NAD+ oxidoreductase, encoded by EC2850400_RS05810 or WP_001715749.1 or WP_001289162.1.
- 3-Hydroxy-5-methylhex-4-enoyl-CoA + NAD+ ⇌ 5-Methyl-3-oxo-4-hexenoyl-CoA + H+ + NADH in the cytosol. 3-hydroxy-5-methylhex-4-enoyl-CoA:NAD+ oxidoreductase, encoded by EC2850400_RS03305 or EC2850400_RS11215.
- 3-Hydroxy-3-(4-methylpent-3-en-1-yl)glutaryl-CoA ⇌ 7-Methyl-3-oxo-6-octenoyl-CoA + Acetate in the cytosol. 3-hydroxy-3-(4-methylpent-3-en-1-yl)glutaryl-CoA acetate-lyase, encoded by EC2850400_RS06600 or WP_000224721.1.

Subsystem: Geraniol degradation